One subsystem of P1_G9 (Mvgnu/glyclact), a genome-scale metabolic model of an organism or community that the file does not name: 3 reactions and 2 genes.
The model file names no subsystems; reactions are grouped by the subsystem or pathway that their identifiers have in BiGG, VMH, KEGG or MetaCyc, so a group may be only a fragment of its pathway.

reaction | equation | compartment | EC | gene rule | PMID
Dehydrogluconokinase | 2-Dehydro-D-gluconate + ATP + 2 H+ → 6-Phospho-2-dehydro-D-gluconate + ADP | cytosol | 2.7.1.13 | IAELPNJJ_01586 | -
Phosphogluconate 2 dehydrogenase | 6-Phospho-2-dehydro-D-gluconate + NADPH ⇌ 6-Phospho-D-gluconate + 2 H+ + NADP+ | cytosol | 1.1.1.43 | - | -
Gluconate 2 dehydrogenase  periplasm | D-Gluconate [periplasm] + Ubiquinone-8 [cytosol] ⇌ 2-Dehydro-D-gluconate [periplasm] + Ubiquinol-8 [cytosol] | several | - | IAELPNJJ_00019 | -

Genes: IAELPNJJ_01586, IAELPNJJ_00019

Subsystem: Glycolysis